universe_grampos (cdanielmachado/carveme): Central Metabolism
Organism: an organism or community that the file does not name
9 reactions.
The model file names no subsystems; reactions are grouped by the subsystem or pathway that their identifiers have in BiGG, VMH, KEGG or MetaCyc, so a group may be only a fragment of its pathway.

reaction | equation | compartment | EC | gene rule | PMID
13PPDH: 1,3-propanediol dehydrogenase | 3-Hydroxypropanal + H+ + NADH <-> 1,3-Propanediol + NAD+ | cytosol | 1.1.1.202 | - | -
ALOX: Oxidative decarboxylation of acetolacate chemical | (S)-2-Acetolactate + H+ + 0.5 O2 -> CO2 + Diacetyl + H2O | cytosol | - | - | -
G3PD: Glycerol-3-phosphate dehydrogenase (FAD) | FAD + Glycerol 3-phosphate <-> Dihydroxyacetone phosphate + FADH2 | cytosol | 1.1.5.3, 1.1.99.5 | - | -
IBTMr: Isobutyryl-CoA mutase | Butanoyl-CoA <-> Isobutyryl-CoA | cytosol | 5.4.99.13 | - | -
INS2D: Inositol 2-dehydrogenase | Myo-Inositol + NAD+ -> 2-Inosose + H+ + NADH | cytosol | 1.1.1.18 | - | -
OCOAT1: 3-oxoacid CoA-transferase (Succinyl-CoA: acetoacetate) | Acetoacetate + Succinyl-CoA <-> Acetoacetyl-CoA + Succinate | cytosol | 2.8.3.5 | - | -
FRD2rpp: Fumarate reductase / succinate dehydrogenase (irreversible) (periplasmic, membrane potential dissipating) | 2 H+ [periplasm] + Menaquinone 8 [cytosol] + Succinate [cytosol] -> Fumarate [cytosol] + 2 H+ [cytosol] + Menaquinol 8 [cytosol] | several | - | - | -
PPDK: Pyruvate,phosphate dikinase. | ATP + Phosphate + Pyruvate -> AMP + H+ + Phosphoenolpyruvate + Diphosphate | cytosol | 2.7.9.1 | - | -
VACOAI: Vinylacetyl-CoA Delta-isomerase | Vinylacetyl-CoA <-> Crotonoyl-CoA | cytosol | 5.3.3.3 | - | -